Unassigned in Escherichia coli KTE48
Subsystem of AGORA2 Escherichia coli KTE48, a genome-scale metabolic model of Escherichia coli KTE48, version 2.01. It holds 5 reactions and 9 genes.

- ATP + H+ + Propionate => Propinol adenylate + Diphosphate in the cytosol. Propanoate:CoA ligase (AMP-forming) irreversible, encoded by A1S5_RS20685 or WP_000078239.1.
- Propinol adenylate + CoA <=> AMP + H+ + Propanoyl-CoA in the cytosol. Propinol Adenylate:Coa Ligase (AMP-Forming) Ec:6.2.1.17 Ec:6.2.1.1, encoded by A1S5_RS20685 or WP_000078239.1. MetaNetX MNXR5630.
- ATP + D-glycerate => 3-Phospho-D-glycerate + ADP + H+ in the cytosol. ATP:(R)-Glycerate 3-Phosphotransferase Ec:2.7.1.31, encoded by (WP_000706355.1 or WP_001299416.1 or A1S5_RS16625) or (A1S5_RS06875 or A1S5_RS10855 or WP_000789751.1). MetaNetX MNXR2756.
- Isocitrate + NADP+ <=> oxalatosuccinate(3-) + H+ + NADPH in the cytosol. Isocitrate:NADP+ Oxidoreductase (Decarboxylating) Ec:1.1.1.42, encoded by A1S5_RS13190. KEGG R01899; MetaNetX MNXR105340.
- oxalatosuccinate(3-) + H+ => 2-Oxoglutarate + CO2 in the cytosol. Oxalosuccinate:NADP+ Oxidoreductase (Decarboxylating) Ec:1.1.1.42, encoded by A1S5_RS13190. KEGG R00268; MetaNetX MNXR105305.

Genes: A1S5_RS13190, A1S5_RS20685, WP_000078239.1, WP_000706355.1, WP_001299416.1, A1S5_RS16625, A1S5_RS06875, A1S5_RS10855, WP_000789751.1